Glycerophospholipid metabolism in Escherichia coli O157 (genome 1045010.15)
Subsystem of BiGGr 1045010_15, a genome-scale metabolic model of Escherichia coli O157 (genome 1045010.15). It holds 39 reactions and 11 genes.
The model file names no subsystems; reactions are grouped by the subsystem or pathway that their identifiers have in BiGG, VMH, KEGG or MetaCyc, so a group may be only a fragment of its pathway.

- choline alfoscerate + H2O → choline + sn-glycerol 3-phosphate(2-) + hydron in the cytosol. Glycerophosphodiester phosphodiesterase (Glycerophosphocholine) (EC 3.1.4.2, 3.1.4.46), encoded by PEGABIJF_00437. Rhea 16061.
- CTP(4-) + hydron + 1,2-dihexadecanoyl-sn-glycerol-3-phosphate(2-) → CDP-dipalmitoyl-sn-glycerol(2-) + diphosphate(3-) in the cytosol. CDP-diacylglycerol synthetase (n-C16:0) (EC 2.7.7.41), encoded by PEGABIJF_04555.
- CDP-dipalmitoyl-sn-glycerol(2-) + H2O → cytidine 5'-monophosphate(2-) + 2 hydron + 1,2-dihexadecanoyl-sn-glycerol-3-phosphate(2-) in the cytosol. CDP-Diacylglycerol pyrophostatase (n-C16:0) (EC 3.6.1.26), encoded by PEGABIJF_05230.
- hydroxyacetone + hydron + NADH(2-) → (R)-propane-1,2-diol + NAD(1-) in the cytosol. aldose reductase (acetol), encoded by PEGABIJF_05197.
- H2O + 1,2-dihexadecanoyl-sn-glycerol-3-phosphate(2-) → 1,2-dipalmitoyl-sn-glycerol + phosphate in the cytosol. Phosphatidate phosphatase (n-C16:0) (EC 3.1.3.4), encoded by PEGABIJF_03033. Rhea 43236.
- 1,2-dipalmitoyl-sn-glycerol + ATP(4-) → ADP(3-) + hydron + 1,2-dihexadecanoyl-sn-glycerol-3-phosphate(2-) in the cytosol. diacylglycerol kinase (n-C16:0) (EC 2.7.1.107), encoded by PEGABIJF_05089. Rhea 63324.
- 1-(sn-glycero-3-O-phosphonato)-1D-myo-inositol + H2O → sn-glycerol 3-phosphate(2-) + hydron + myo-inositol in the cytosol. Glycerophosphodiester phosphodiesterase (Glycerophosphoinositol) (EC 3.1.4.44), encoded by PEGABIJF_00437. Rhea 16501.
- choline alfoscerate + H2O → choline + sn-glycerol 3-phosphate(2-) + hydron in the periplasm. Glycerophosphodiester phosphodiesterase (Glycerophosphocholine) (EC 3.1.4.2, 3.1.4.46), encoded by PEGABIJF_01702. Rhea 16061.
- 1-(sn-glycero-3-O-phosphonato)-1D-myo-inositol + H2O → sn-glycerol 3-phosphate(2-) + hydron + myo-inositol in the periplasm. Glycerophosphodiester phosphodiesterase (Glycerophosphoinositol) (EC 3.1.4.44), encoded by PEGABIJF_01702. Rhea 16501.
- sn-glycero-3-phosphoserine(1-) + H2O → sn-glycerol 3-phosphate(2-) + hydron + L-serine in the periplasm. Glycerophosphodiester phosphodiesterase (Glycerophosphoserine) (EC 3.1.4.46), encoded by PEGABIJF_01702. Rhea 29875.
- sn-glycero-3-phosphoglycerol(1-) + H2O → sn-glycerol 3-phosphate(2-) + glycerol + hydron in the cytosol. Glycerophosphodiester phosphodiesterase (Glycerophosphoglycerol) (EC 3.1.4.46), encoded by PEGABIJF_00437. Rhea 29907.
- PE(0:0/14:0) + H2O → glycerophosphatidylethanolamine + hydron + tetradecanoate in the cytosol. Lysophospholipase L2 (2-acylglycerophosphoethanolamine, n-C14:0), encoded by PEGABIJF_05328.
- glycerophosphatidylethanolamine + H2O → ethanolaminium(1+) + sn-glycerol 3-phosphate(2-) + hydron in the cytosol. Glycerophosphodiester phosphodiesterase (Glycerophosphoethanolamine) (EC 3.1.4.2, 3.1.4.46), encoded by PEGABIJF_00437.
- H2O + 1,2-dihexadecanoyl-sn-glycero-3-phosphoethanolamine zwitterion → 2-hexadecanoyl-sn-glycero-3-phosphoethanolamine zwitterion + hydron + hexadecanoate in the periplasm. Phospholipase A1 (phosphatidylethanolamine, n-C16:0) (periplasm) (EC 3.1.1.32), encoded by PEGABIJF_05332.
- 2-octadecanoyl-sn-glycero-3-phosphoethanolamine + H2O → glycerophosphatidylethanolamine + hydron + octadecanoate in the cytosol. Lysophospholipase L2 (2-acylglycerophosphoethanolamine, n-C18:0) (EC 3.1.1.5), encoded by PEGABIJF_05328.
- 2-octadecanoyl-sn-glycero-3-phosphoethanolamine + ATP(4-) + octadecanoate → adenosine 5'-monophosphate(2-) + 1,2-distearoylphosphatidylethanolamine zwitterion + diphosphate(3-) in the cytosol. 2-acyl-glycerophospho-ethanolamine acyltransferase (n-C18:0) (EC 2.3.1.40), encoded by PEGABIJF_01041.
- H2O + 1,2-distearoylphosphatidylethanolamine zwitterion → 2-octadecanoyl-sn-glycero-3-phosphoethanolamine + hydron + octadecanoate in the periplasm. Phospholipase A1 (phosphatidylethanolamine, n-C18:0) (periplasm) (EC 3.1.1.32), encoded by PEGABIJF_05332.
- H2O + 1,2-dimyrsitoylphosphatidate(2-) → 1,2 ditetradecanoylglycerol + phosphate in the periplasm. Phosphatidate phosphatase (periplasmic, n-C14:0), encoded by PEGABIJF_03033.
- H2O + 1,2-dihexadecanoyl-sn-glycerol-3-phosphate(2-) → 1,2-dipalmitoyl-sn-glycerol + phosphate in the periplasm. Phosphatidate phosphatase (periplasmic, n-C16:0) (EC 3.1.3.4), encoded by PEGABIJF_03033. Rhea 43236.
- sn-glycero-3-phosphoserine(1-) + H2O → sn-glycerol 3-phosphate(2-) + hydron + L-serine in the cytosol. Glycerophosphodiester phosphodiesterase (Glycerophosphoserine) (EC 3.1.4.46), encoded by PEGABIJF_00437. Rhea 29875.
- 1-octadecanoyl-sn-glycero-3-phospho-(1'-sn-glycerol)(1-) + H2O → sn-glycero-3-phosphoglycerol(1-) + hydron + octadecanoate in the periplasm. Lysophospholipase L1 (2-acylglycerophosphoglycerol, n-C18:0) (periplasm), encoded by PEGABIJF_04254.
- sn-glycero-3-phosphoglycerol(1-) + H2O → sn-glycerol 3-phosphate(2-) + glycerol + hydron in the periplasm. Glycerophosphodiester phosphodiesterase (Glycerophosphoglycerol) (EC 3.1.4.46), encoded by PEGABIJF_01702. Rhea 29907.
- 1-hexadecanoyl-sn-glycero-3-phospho-(1'-sn-glycerol)(1-) + H2O → sn-glycero-3-phosphoglycerol(1-) + hydron + hexadecanoate in the periplasm. Lysophospholipase L1 (2-acylglycerophosphoglycerol, n-C16:0) (periplasm), encoded by PEGABIJF_04254.
- H2O + 1,2-dihexadecanoyl-sn-glycero-3-phosphoethanolamine zwitterion → 1-hexadecanoyl-sn-glycero-3-phosphoethanolamine zwitterion + hydron + hexadecanoate in the periplasm. Phospholipase A2 (phosphatidylethanolamine, n-C16:0) (periplasm), encoded by PEGABIJF_05332. Rhea 62100.
- 1-hexadecanoyl-sn-glycero-3-phosphoethanolamine zwitterion + H2O → glycerophosphatidylethanolamine + hydron + hexadecanoate in the periplasm. Lysophospholipase L1 (2-acylglycerophosphoethanolamine, n-C16:0) (periplasm), encoded by PEGABIJF_04254.
- glycerophosphatidylethanolamine + H2O → ethanolaminium(1+) + sn-glycerol 3-phosphate(2-) + hydron in the periplasm. Glycerophosphodiester phosphodiesterase (Glycerophosphoethanolamine) (EC 3.1.4.2, 3.1.4.46), encoded by PEGABIJF_01702.
- 1-stearoyl-sn-glycero-3-phosphate(2-) + H2O → sn-glycerol 3-phosphate(2-) + hydron + octadecanoate in the periplasm. Lysophospholipase L1 (2-acylglycerophosphotidate, n-C18:0) (periplasm) (EC 3.1.1.5), encoded by PEGABIJF_04254.
- 1-myristoyl-sn-glycero-3-phosphoethanolamine zwitterion + H2O → glycerophosphatidylethanolamine + hydron + tetradecanoate in the periplasm. Lysophospholipase L1 (2-acylglycerophosphoethanolamine, n-C14:0) (periplasm), encoded by PEGABIJF_04254.
- 1-tetradecanoyl-sn-glycero-3-phospho-(1'-sn-glycerol)(1-) + H2O → sn-glycero-3-phosphoglycerol(1-) + hydron + tetradecanoate in the periplasm. Lysophospholipase L1 (2-acylglycerophosphoglycerol, n-C14:0) (periplasm), encoded by PEGABIJF_04254.
- 2-hexadecanoyl-sn-glycero-3-phosphoethanolamine zwitterion + H2O → glycerophosphatidylethanolamine + hydron + hexadecanoate in the cytosol. Lysophospholipase L2 (2-acylglycerophosphoethanolamine, n-C16:0) (EC 3.1.1.5), encoded by PEGABIJF_05328.
- 2-hexadecanoyl-sn-glycero-3-phosphoethanolamine zwitterion + ATP(4-) + hexadecanoate → adenosine 5'-monophosphate(2-) + 1,2-dihexadecanoyl-sn-glycero-3-phosphoethanolamine zwitterion + diphosphate(3-) in the cytosol. 2-acyl-glycerophospho-ethanolamine acyltransferase (n-C16:0) (EC 2.3.1.40), encoded by PEGABIJF_01041.
- H2O + 1,2-dihexadecanoyl-sn-glycerol-3-phosphate(2-) → 1-palmitoyl-sn-glycerol 3-phosphate(2-) + hydron + hexadecanoate in the periplasm. Phospholipase A2 (phosphatidate, n-C16:0) (periplasm) (EC 3.1.1.4), encoded by PEGABIJF_05332. Rhea 63304.
- 1-palmitoyl-sn-glycerol 3-phosphate(2-) + H2O → sn-glycerol 3-phosphate(2-) + hydron + hexadecanoate in the periplasm. Lysophospholipase L1 (2-acylglycerophosphotidate, n-C16:0) (periplasm) (EC 3.1.1.5), encoded by PEGABIJF_04254. Rhea 49092.
- 1-lauroyl-sn-glycerol 3-phosphate(2-) + H2O → dodecanoate + sn-glycerol 3-phosphate(2-) + hydron in the periplasm. Lysophospholipase L1 (2-acylglycerophosphotidate, n-C12:0) (periplasm) (EC 3.1.1.5), encoded by PEGABIJF_04254.
- PE(12:0/0:0) + H2O → dodecanoate + glycerophosphatidylethanolamine + hydron in the periplasm. Lysophospholipase L1 (2-acylglycerophosphoethanolamine, n-C12:0) (periplasm), encoded by PEGABIJF_04254.
- H2O + 1,2-distearoylphosphatidylethanolamine zwitterion → 1-stearoyl-sn-glycero-3-phosphoethanolamine + hydron + octadecanoate in the periplasm. Phospholipase A2 (phosphatidylethanolamine, n-C18:0) (periplasm), encoded by PEGABIJF_05332.
- 1-stearoyl-sn-glycero-3-phosphoethanolamine + H2O → glycerophosphatidylethanolamine + hydron + octadecanoate in the periplasm. Lysophospholipase L1 (2-acylglycerophosphoethanolamine, n-C18:0) (periplasm), encoded by PEGABIJF_04254.
- 1,2 ditetradecanoylglycerol + ATP(4-) → ADP(3-) + hydron + 1,2-dimyrsitoylphosphatidate(2-) in the cytosol. diacylglycerol kinase (n-C14:0), encoded by PEGABIJF_05089.
- H2O + 1,2-dimyrsitoylphosphatidate(2-) → 1,2 ditetradecanoylglycerol + phosphate in the cytosol. Phosphatidate phosphatase (n-C14:0), encoded by PEGABIJF_03033.

Genes: PEGABIJF_00437, PEGABIJF_01702, PEGABIJF_05328, PEGABIJF_05332, PEGABIJF_01041, PEGABIJF_04555, PEGABIJF_03033, PEGABIJF_05230, PEGABIJF_05197, PEGABIJF_04254, PEGABIJF_05089